EMBL GEMs Mycobacterium avium subsp avium Env 77: Glycerophospholipid metabolism
Organism: Mycobacterium avium subsp avium Env 77
70 reactions and 20 genes.
The model file names no subsystems; reactions are grouped by the subsystem or pathway that their identifiers have in BiGG, VMH, KEGG or MetaCyc, so a group may be only a fragment of its pathway.

1. 2-acyl-glycerophospho-ethanolamine acyltransferase (n-C12:0)
   2-Acyl-sn-glycero-3-phosphoethanolamine (n-C12:0) + ATP + Dodecanoate (n-C12:0) → AMP + Phosphatidylethanolamine (didodecanoyl, n-C12:0) + Diphosphate  (cytosol)

2. 2-acyl-glycerophospho-ethanolamine acyltransferase (n-C14:0)
   2-Acyl-sn-glycero-3-phosphoethanolamine (n-C14:0) + ATP + Tetradecanoate (n-C14:0) → AMP + Phosphatidylethanolamine (ditetradecanoyl, n-C14:0) + Diphosphate  (cytosol)

3. 2-acyl-glycerophospho-ethanolamine acyltransferase (n-C14:1)
   2-Acyl-sn-glycero-3-phosphoethanolamine (n-C14:1) + ATP + Tetradecenoate (n-C14:1) → AMP + Phosphatidylethanolamine (ditetradec-7-enoyl, n-C14:1) + Diphosphate  (cytosol)

4. 2-acyl-glycerophospho-ethanolamine acyltransferase (n-C16:1)
   2-Acyl-sn-glycero-3-phosphoethanolamine (n-C16:1) + ATP + Hexadecenoate (n-C16:1) → AMP + Phosphatidylethanolamine (dihexadec-9enoyl, n-C16:1) + Diphosphate  (cytosol)

5. 2-acyl-glycerophospho-glycerol acyltransferase (n-C12:0)
   2-Acyl-sn-glycero-3-phosphoglycerol (n-C12:0) + ATP + Dodecanoate (n-C12:0) → AMP + Phosphatidylglycerol (didodecanoyl, n-C12:0) + Diphosphate  (cytosol)

6. 2-acyl-glycerophospho-glycerol acyltransferase (n-C14:0)
   2-Acyl-sn-glycero-3-phosphoglycerol (n-C14:0) + ATP + Tetradecanoate (n-C14:0) → AMP + Phosphatidylglycerol (ditetradecanoyl, n-C14:0) + Diphosphate  (cytosol)

7. 2-acyl-glycerophospho-glycerol acyltransferase (n-C14:1)
   2-Acyl-sn-glycero-3-phosphoglycerol (n-C14:1) + ATP + Tetradecenoate (n-C14:1) → AMP + Phosphatidylglycerol (ditetradec-7-enoyl, n-C14:1) + Diphosphate  (cytosol)

8. 2-acyl-glycerophospho-glycerol acyltransferase (n-C18:1)
   2-Acyl-sn-glycero-3-phosphoglycerol (n-C18:1) + ATP + Octadecenoate (n-C18:1) → AMP + Phosphatidylglycerol (dioctadec-11-enoyl, n-C18:1) + Diphosphate  (cytosol)

9. Aldose reductase (acetol)
   Acetol + H+ + NADH → (R)-Propane-1,2-diol + NAD+  (cytosol)

10. Diacylglycerol kinase (n-C12:0)
   1,2-Diacyl-sn-glycerol (didodecanoyl, n-C12:0) + ATP → ADP + H+ + 1,2-didodecanoyl-sn-glycerol 3-phosphate  (cytosol)
   Genes: WP_019737188.1

11. CDP-diacylglycerol synthetase (n-C12:0), EC 2.7.7.41
   CTP + H+ + 1,2-didodecanoyl-sn-glycerol 3-phosphate → CDP-1,2-didodecanoylglycerol + Diphosphate  (cytosol)
   Genes: WP_019738296.1

12. CDP-Diacylglycerol pyrophostatase (n-C12:0), EC 3.6.1.26
   CDP-1,2-didodecanoylglycerol + H2O → CMP + 2 H+ + 1,2-didodecanoyl-sn-glycerol 3-phosphate  (cytosol)

13. Diacylglycerol kinase (n-C14:0)
   1,2-Diacyl-sn-glycerol (ditetradecanoyl, n-C14:0) + ATP → ADP + H+ + 1,2-ditetradecanoyl-sn-glycerol 3-phosphate  (cytosol)
   Genes: WP_019737188.1

14. CDP-diacylglycerol synthetase (n-C14:0), EC 2.7.7.41
   CTP + H+ + 1,2-ditetradecanoyl-sn-glycerol 3-phosphate → CDP-1,2-ditetradecanoylglycerol + Diphosphate  (cytosol)
   Genes: WP_019738296.1

15. CDP-Diacylglycerol pyrophostatase (n-C14:0), EC 3.6.1.26
   CDP-1,2-ditetradecanoylglycerol + H2O → CMP + 2 H+ + 1,2-ditetradecanoyl-sn-glycerol 3-phosphate  (cytosol)

16. Diacylglycerol kinase (n-C14:1)
   1,2-Diacyl-sn-glycerol (ditetradec-7-enoyl, n-C14:1) + ATP → ADP + H+ + 1,2-ditetradec-7-enoyl-sn-glycerol 3-phosphate  (cytosol)
   Genes: WP_019737188.1

17. Diacylglycerol kinase (n-C16:0), EC 2.7.1.107
   1,2-Diacyl-sn-glycerol (dihexadecanoyl, n-C16:0) + ATP → ADP + H+ + 1,2-dihexadecanoyl-sn-glycerol 3-phosphate  (cytosol)
   Genes: WP_019736746.1 or WP_019737188.1

18. CDP-diacylglycerol synthetase (n-C16:0), EC 2.7.7.41
   CTP + H+ + 1,2-dihexadecanoyl-sn-glycerol 3-phosphate → CDP-1,2-dihexadecanoylglycerol + Diphosphate  (cytosol)
   Genes: WP_019736024.1 or WP_019738296.1

19. CDPPT160
   CDP-1,2-dihexadecanoylglycerol + Myo-Inositol → CMP + H+ + Phosphatidyl 1D myo inositol  (cytosol)
   Genes: WP_019736425.1

20. Phosphatidylglycerol synthase (n-C16:0), EC 2.7.8.5
   CDP-1,2-dihexadecanoylglycerol + Glycerol 3-phosphate → CMP + H+ + Phosphatidylglycerophosphate (dihexadecanoyl, n-C16:0)  (cytosol)
   Genes: WP_020425484.1 or WP_029249469.1

21. Phosphatidylglycerol phosphate phosphatase (n-C16:0), EC 3.1.3.27
   H2O + Phosphatidylglycerophosphate (dihexadecanoyl, n-C16:0) → Phosphatidylglycerol (dihexadecanoyl, n-C16:0) + Phosphate  (cytosol)

22. Phosphatidylserine syntase (n-C16:0), EC 2.7.8.8
   CDP-1,2-dihexadecanoylglycerol + L-Serine → CMP + H+ + Phosphatidylserine (dihexadecanoyl, n-C16:0)  (cytosol)
   Genes: WP_013827362.1

23. Phosphatidylserine decarboxylase (n-C16:0), EC 4.1.1.65
   H+ + Phosphatidylserine (dihexadecanoyl, n-C16:0) → CO2 + Phosphatidylethanolamine (dihexadecanoyl, n-C16:0)  (cytosol)
   Genes: WP_019735864.1

24. Diacylglycerol kinase (n-C16:1)
   1,2-Diacyl-sn-glycerol (dihexadec-9-enoyl, n-C16:1) + ATP → ADP + H+ + 1,2-dihexadec-9-enoyl-sn-glycerol 3-phosphate  (cytosol)
   Genes: WP_019737188.1

25. CDP-diacylglycerol synthetase (n-C16:1), EC 2.7.7.41
   CTP + H+ + 1,2-dihexadec-9-enoyl-sn-glycerol 3-phosphate → CDP-1,2-dihexadec-9-enoylglycerol + Diphosphate  (cytosol)
   Genes: WP_019738296.1

26. Phosphatidylglycerol synthase (n-C16:1), EC 2.7.8.5
   CDP-1,2-dihexadec-9-enoylglycerol + Glycerol 3-phosphate → CMP + H+ + Phosphatidylglycerophosphate (dihexadec-9-enoyl, n-C16:1)  (cytosol)

27. Phosphatidylglycerol phosphate phosphatase (n-C16:1), EC 3.1.3.27
   H2O + Phosphatidylglycerophosphate (dihexadec-9-enoyl, n-C16:1) → Phosphatidylglycerol (dihexadec-9-enoyl, n-C16:1) + Phosphate  (cytosol)

28. Diacylglycerol kinase (n-C18:0)
   1,2-Diacyl-sn-glycerol (dioctadecanoyl, n-C18:0) + ATP → ADP + H+ + 1,2-dioctadecanoyl-sn-glycerol 3-phosphate  (cytosol)
   Genes: WP_019737188.1

29. CDP-diacylglycerol synthetase (n-C18:0), EC 2.7.7.41
   CTP + H+ + 1,2-dioctadecanoyl-sn-glycerol 3-phosphate → CDP-1,2-dioctadecanoylglycerol + Diphosphate  (cytosol)
   Genes: WP_019738296.1

30. Phosphatidylserine syntase (n-C18:0), EC 2.7.8.8
   CDP-1,2-dioctadecanoylglycerol + L-Serine → CMP + H+ + Phosphatidylserine (dioctadecanoyl, n-C18:0)  (cytosol)
   Genes: WP_013827362.1

31. Phosphatidylserine decarboxylase (n-C18:0), EC 4.1.1.65
   H+ + Phosphatidylserine (dioctadecanoyl, n-C18:0) → CO2 + Phosphatidylethanolamine (dioctadecanoyl, n-C18:0)  (cytosol)
   Genes: WP_019735864.1

32. Diacylglycerol kinase (n-C18:1)
   1,2-Diacyl-sn-glycerol (dioctadec-11-enoyl, n-C18:1) + ATP → ADP + H+ + 1,2-dioctadec-11-enoyl-sn-glycerol 3-phosphate  (cytosol)
   Genes: WP_019737188.1

33. CDP-diacylglycerol synthetase (n-C18:1), EC 2.7.7.41
   CTP + H+ + 1,2-dioctadec-11-enoyl-sn-glycerol 3-phosphate → CDP-1,2-dioctadec-11-enoylglycerol + Diphosphate  (cytosol)
   Genes: WP_019738296.1

34. CDP-Diacylglycerol pyrophostatase (n-C18:1), EC 3.6.1.26
   CDP-1,2-dioctadec-11-enoylglycerol + H2O → CMP + 2 H+ + 1,2-dioctadec-11-enoyl-sn-glycerol 3-phosphate  (cytosol)

35. Glycerophosphodiester phosphodiesterase (Glycerophosphoglycerol), EC 3.1.4.46
   Glycerophosphoglycerol + H2O → Glycerol + Glycerol 3-phosphate + H+  (cytosol)
   Genes: WP_019737431.1

36. Glycerol-3-phosphate acyltransferase (C16:0), EC 2.3.1.15
   Glycerol 3-phosphate + Palmitoyl-ACP (n-C16:0ACP) → 1-hexadecanoyl-sn-glycerol 3-phosphate + Acyl carrier protein  (cytosol)
   Genes: WP_019734922.1

37. 1-hexadecanoyl-sn-glycerol 3-phosphate O-acyltransferase (n-C16:0), EC 2.3.1.51
   1-hexadecanoyl-sn-glycerol 3-phosphate + Palmitoyl-ACP (n-C16:0ACP) → Acyl carrier protein + 1,2-dihexadecanoyl-sn-glycerol 3-phosphate  (cytosol)
   Genes: WP_019734921.1 or WP_019736687.1 or WP_019736749.1 or WP_019737151.1

38. Glycerol-3-phosphate acyltransferase (C18:0), EC 2.3.1.15
   Glycerol 3-phosphate + Octadecanoyl-ACP (n-C18:0ACP) → 1-octadecanoyl-sn-glycerol 3-phosphate + Acyl carrier protein  (cytosol)

39. 1-octadecanoyl-sn-glycerol 3-phosphate O-acyltransferase (n-C18:0), EC 2.3.1.51
   1-octadecanoyl-sn-glycerol 3-phosphate + Octadecanoyl-ACP (n-C18:0ACP) → Acyl carrier protein + 1,2-dioctadecanoyl-sn-glycerol 3-phosphate  (cytosol)
   Genes: WP_019736687.1 or WP_019736749.1

40. Glycerol-3-phosphate dehydrogenase (NAD), EC 1.1.1.94
   Glycerol 3-phosphate + NAD+ ⇌ Dihydroxyacetone phosphate + H+ + NADH  (cytosol)
   Genes: WP_019736095.1 or WP_052312228.1 or WP_085990200.1

41. Lysophospholipase L2 (2-acylglycerophosphoethanolamine, n-C16:0), EC 3.1.1.5
   2-Acyl-sn-glycero-3-phosphoethanolamine (n-C16:0) + H2O → Sn-Glycero-3-phosphoethanolamine + H+ + Hexadecanoate (n-C16:0)  (cytosol)
   Genes: WP_029249499.1

42. Glycerophosphodiester phosphodiesterase (Glycerophosphoethanolamine), EC 3.1.4.46
   Sn-Glycero-3-phosphoethanolamine + H2O → Ethanolamine + Glycerol 3-phosphate + H+  (cytosol)
   Genes: WP_019736854.1 or WP_019737431.1

43. Lysophospholipase L2 (2-acylglycerophosphoethanolamine, n-C18:0), EC 3.1.1.5
   2-Acyl-sn-glycero-3-phosphoethanolamine (n-C18:0) + H2O → Sn-Glycero-3-phosphoethanolamine + H+ + Octadecanoate (n-C18:0)  (cytosol)
   Genes: WP_029249499.1

44. 2-acyl-glycerophospho-glycerol acyltransferase (n-C18:0)
   2-Acyl-sn-glycero-3-phosphoglycerol (n-C18:0) + ATP + Octadecanoate (n-C18:0) → AMP + Phosphatidylglycerol (dioctadecanoyl, n-C18:0) + Diphosphate  (cytosol)

45. Phosphatidate phosphatase (periplasmic, n-C12:0)
   H2O + 1,2-didodecanoyl-sn-glycerol 3-phosphate → 1,2-Diacyl-sn-glycerol (didodecanoyl, n-C12:0) + Phosphate  (periplasm)

46. Phosphatidate phosphatase (periplasmic, n-C14:0)
   H2O + 1,2-ditetradecanoyl-sn-glycerol 3-phosphate → 1,2-Diacyl-sn-glycerol (ditetradecanoyl, n-C14:0) + Phosphate  (periplasm)

47. Phosphatidate phosphatase (periplasmic, n-C14:1)
   H2O + 1,2-ditetradec-7-enoyl-sn-glycerol 3-phosphate → 1,2-Diacyl-sn-glycerol (ditetradec-7-enoyl, n-C14:1) + Phosphate  (periplasm)

48. Phosphatidate phosphatase (periplasmic, n-C18:0)
   H2O + 1,2-dioctadecanoyl-sn-glycerol 3-phosphate → 1,2-Diacyl-sn-glycerol (dioctadecanoyl, n-C18:0) + Phosphate  (periplasm)

49. Phosphatidate phosphatase (periplasmic, n-C18:1)
   H2O + 1,2-dioctadec-11-enoyl-sn-glycerol 3-phosphate → 1,2-Diacyl-sn-glycerol (dioctadec-11-enoyl, n-C18:1) + Phosphate  (periplasm)

50. Phosphatidylglycerol phosphate phosphatase (periplasm, n-C16:1), EC 3.1.3.27
   H2O + Phosphatidylglycerophosphate (dihexadec-9-enoyl, n-C16:1) → Phosphatidylglycerol (dihexadec-9-enoyl, n-C16:1) + Phosphate  (periplasm)

51. Cardiolipin synthase (periplasmic, n-C16:1)
   2 Phosphatidylglycerol (dihexadec-9-enoyl, n-C16:1) ⇌ Cardiolipin (tetrahexadec-9-enoyl, n-C16:1) + Glycerol  (periplasm)

52. Cardiolipin hydrolase (periplasm, n-C16:1)
   Cardiolipin (tetrahexadec-9-enoyl, n-C16:1) + H2O → H+ + 1,2-dihexadec-9-enoyl-sn-glycerol 3-phosphate + Phosphatidylglycerol (dihexadec-9-enoyl, n-C16:1)  (periplasm)

53. Phosphatidate phosphatase (periplasmic, n-C16:1)
   H2O + 1,2-dihexadec-9-enoyl-sn-glycerol 3-phosphate → 1,2-Diacyl-sn-glycerol (dihexadec-9-enoyl, n-C16:1) + Phosphate  (periplasm)

54. Phospholipase A1 (phosphatidylethanolamine, n-C12:0) (periplasm)
   H2O + Phosphatidylethanolamine (didodecanoyl, n-C12:0) → 2-Acyl-sn-glycero-3-phosphoethanolamine (n-C12:0) + Dodecanoate (n-C12:0) + H+  (periplasm)

55. Phospholipase A1 (phosphatidylethanolamine, n-C14:0) (periplasm)
   H2O + Phosphatidylethanolamine (ditetradecanoyl, n-C14:0) → 2-Acyl-sn-glycero-3-phosphoethanolamine (n-C14:0) + H+ + Tetradecanoate (n-C14:0)  (periplasm)

56. Phospholipase A1 (phosphatidylethanolamine, n-C14:1) (periplasm)
   H2O + Phosphatidylethanolamine (ditetradec-7-enoyl, n-C14:1) → 2-Acyl-sn-glycero-3-phosphoethanolamine (n-C14:1) + H+ + Tetradecenoate (n-C14:1)  (periplasm)

57. Phospholipase A1 (phosphatidylethanolamine, n-C16:0) (periplasm), EC 3.1.1.32
   H2O + Phosphatidylethanolamine (dihexadecanoyl, n-C16:0) → 2-Acyl-sn-glycero-3-phosphoethanolamine (n-C16:0) + H+ + Hexadecanoate (n-C16:0)  (periplasm)

58. Phospholipase A1 (phosphatidylethanolamine, n-C16:1) (periplasm)
   H2O + Phosphatidylethanolamine (dihexadec-9enoyl, n-C16:1) → 2-Acyl-sn-glycero-3-phosphoethanolamine (n-C16:1) + H+ + Hexadecenoate (n-C16:1)  (periplasm)

59. Phospholipase A1 (phosphatidylethanolamine, n-C18:0) (periplasm), EC 3.1.1.32
   H2O + Phosphatidylethanolamine (dioctadecanoyl, n-C18:0) → 2-Acyl-sn-glycero-3-phosphoethanolamine (n-C18:0) + H+ + Octadecanoate (n-C18:0)  (periplasm)

60. Phospholipase A1 (phosphatidylglycerol, n-C12:0) (periplasm)
   H2O + Phosphatidylglycerol (didodecanoyl, n-C12:0) → 2-Acyl-sn-glycero-3-phosphoglycerol (n-C12:0) + Dodecanoate (n-C12:0) + H+  (periplasm)

61. Phospholipase A1 (phosphatidylglycerol, n-C14:0) (periplasm)
   H2O + Phosphatidylglycerol (ditetradecanoyl, n-C14:0) → 2-Acyl-sn-glycero-3-phosphoglycerol (n-C14:0) + H+ + Tetradecanoate (n-C14:0)  (periplasm)

62. Phospholipase A1 (phosphatidylglycerol, n-C14:1) (periplasm)
   H2O + Phosphatidylglycerol (ditetradec-7-enoyl, n-C14:1) → 2-Acyl-sn-glycero-3-phosphoglycerol (n-C14:1) + H+ + Tetradecenoate (n-C14:1)  (periplasm)

63. Phospholipase A1 (phosphatidylglycerol, n-C18:0) (periplasm)
   H2O + Phosphatidylglycerol (dioctadecanoyl, n-C18:0) → 2-Acyl-sn-glycero-3-phosphoglycerol (n-C18:0) + H+ + Octadecanoate (n-C18:0)  (periplasm)

64. Phospholipase A1 (phosphatidylglycerol, n-C18:1) (periplasm)
   H2O + Phosphatidylglycerol (dioctadec-11-enoyl, n-C18:1) → 2-Acyl-sn-glycero-3-phosphoglycerol (n-C18:1) + H+ + Octadecenoate (n-C18:1)  (periplasm)

65. Phospholipase A2 (phosphatidylglycerol, n-C16:0) (periplasm)
   H2O + Phosphatidylglycerol (dihexadecanoyl, n-C16:0) → 1-Acyl-sn-glycero-3-phosphoglycerol (n-C16:0) + H+ + Hexadecanoate (n-C16:0)  (periplasm)

66. Lysophospholipase L1 (2-acylglycerophosphoglycerol, n-C16:0) (periplasm)
   1-Acyl-sn-glycero-3-phosphoglycerol (n-C16:0) + H2O → Glycerophosphoglycerol + H+ + Hexadecanoate (n-C16:0)  (periplasm)

67. CDP-Diacylglycerol pyrophostatase (C16:0, C19:0)
   H2O + Cdp diacylglycerol (C16:0, C19:0) → CMP + 2 H+ + 1,2-sn-glycerol 3-phosphate  (cytosol)

68. CDP-diacylglycerol synthetase (C16:0, C19:0)
   CTP + H+ + 1,2-sn-glycerol 3-phosphate → Diphosphate + Cdp diacylglycerol (C16:0, C19:0)  (cytosol)
   Genes: WP_019736024.1

69. CDAPPA190
   H2O + Cdp diacylglycerol (C19:0, C19:0) → CMP + 2 H+ + 1,2-sn-glycerol 3-phosphate  (cytosol)

70. DASYN190190
   CTP + H+ + 1,2-sn-glycerol 3-phosphate → Diphosphate + Cdp diacylglycerol (C19:0, C19:0)  (cytosol)
   Genes: WP_019736024.1